A KEGG organism pathway
Organism: Ensifer sp. PDNC004 (Prokaryotes > Bacteria > Alphaproteobacteria > Ensifer) (part 3 of 3)
The steps and any description are KEGG's general ones. This genome's genes are matched to them by orthology.

[Further reactions]
  Acrylamide <=> Acrylonitrile. Acrylamide <=> Acrylonitrile + H2O (R05379, EC 4.2.1.84). Catalysed by nitrile hydratase subunit alpha: nthA (JVX98_09155); nitrile hydratase subunit beta: nthB (JVX98_09160).
  3'-Phosphoadenylyl sulfate <=> Adenylyl sulfate. 3'-Phosphoadenylyl sulfate + H2O <=> Adenylyl sulfate + Orthophosphate (R00508, EC 3.1.3.7). Catalysed by 3'(2'), 5'-bisphosphate nucleotidase: cysQ (JVX98_07275), cysQ (JVX98_26530).
  O-Succinyl-L-homoserine + Hydrogen sulfide <=> L-Homocysteine + Succinate (R01288, EC 2.5.1.-). Catalysed by O-succinylhomoserine sulfhydrylase: JVX98_19795.
  Methanethiol <=> Hydrogen sulfide. Methanethiol + Oxygen + H2O <=> Hydrogen sulfide + Formaldehyde + Hydrogen peroxide (R01851, EC 1.8.3.4). Catalysed by methanethiol oxidase: JVX98_07070.
  Anthranilate <=> Anthraniloyl-CoA. ATP + Anthranilate + CoA <=> AMP + Diphosphate + Anthraniloyl-CoA (R00982, EC 6.2.1.32). Catalysed by 2-aminobenzoate-CoA ligase: JVX98_29880.
  Anthraniloyl-CoA <=> 2-Amino-5-oxocyclohex-1-enecarbonyl-CoA. Anthraniloyl-CoA + Oxygen + 2 NADH + 2 H+ <=> 2-Amino-5-oxocyclohex-1-enecarbonyl-CoA + H2O + 2 NAD+ (R03998, EC 1.14.13.40). Catalysed by anthraniloyl-CoA monooxygenase: JVX98_29810.
  Anthraniloyl-CoA <=> 2-Amino-5-oxocyclohex-1-enecarbonyl-CoA. Anthraniloyl-CoA + Oxygen + 2 NADPH + 2 H+ <=> 2-Amino-5-oxocyclohex-1-enecarbonyl-CoA + H2O + 2 NADP+ (R03999, EC 1.14.13.40). Catalysed by anthraniloyl-CoA monooxygenase: JVX98_29810.
  Thiosulfate <=> Sulfite. Thiosulfate + Cyanide ion <=> Sulfite + Thiocyanate (R01931, EC 2.8.1.1). Catalysed by thiosulfate/3-mercaptopyruvate sulfurtransferase: sseA (JVX98_13515).
  D-Glucose 1-phosphate <=> UDP-glucose. UTP + D-Glucose 1-phosphate <=> Diphosphate + UDP-glucose (R00289, EC 2.7.7.9). Catalysed by UTP--glucose-1-phosphate uridylyltransferase: galU (JVX98_07745), JVX98_07850, galU (JVX98_25110).
  UDP-glucose <=> UDP-glucuronate. UDP-glucose + H2O + 2 NAD+ <=> UDP-glucuronate + 2 NADH + 2 H+ (R00286, EC 1.1.1.22). Catalysed by UDPglucose 6-dehydrogenase: JVX98_07565, rkpK (JVX98_16560).
  O-Phospho-L-serine <=> L-Serine. O-Phospho-L-serine + H2O <=> L-Serine + Orthophosphate (R00582, EC 3.1.3.3). Catalysed by phosphoserine phosphatase: serB (JVX98_09070).
  Ethanol <=> Acetaldehyde. Ethanol + NADP+ <=> Acetaldehyde + NADPH + H+ (R00746, EC 1.1.1.2). Catalysed by alcohol dehydrogenase (NADP+): JVX98_25775.
  Ethanol <=> Acetaldehyde. Ethanol + NAD+ <=> Acetaldehyde + NADH + H+ (R00754, EC 1.1.1.1). Catalysed by alcohol dehydrogenase: JVX98_09130, JVX98_11095, JVX98_17225; S-(hydroxymethyl)glutathione dehydrogenase / alcohol dehydrogenase: JVX98_14895; alcohol dehydrogenase, propanol-preferring: JVX98_17225, adhP (JVX98_18500), JVX98_31060.
  D-Fructose 1-phosphate <=> Glycerone phosphate. D-Fructose 1-phosphate <=> Glycerone phosphate + D-Glyceraldehyde (R02568, EC 4.1.2.13). Catalysed by fructose-bisphosphate aldolase, class I: JVX98_25365; fructose-bisphosphate aldolase, class II: JVX98_01390.
  alpha-D-Glucose <=> beta-D-Glucose (R01602, EC 5.1.3.3). Catalysed by aldose 1-epimerase: JVX98_23400, JVX98_29435.
  beta-D-Glucose <=> beta-D-Glucose 6-phosphate. ATP + beta-D-Glucose <=> ADP + beta-D-Glucose 6-phosphate (R01600, EC 2.7.1.2). Catalysed by glucokinase: JVX98_21960, JVX98_31130; glucokinase: JVX98_05325.
  alpha-D-Glucose <=> alpha-D-Glucose 6-phosphate. ATP + alpha-D-Glucose <=> ADP + alpha-D-Glucose 6-phosphate (R01786, EC 2.7.1.2). Catalysed by glucokinase: JVX98_21960, JVX98_31130; glucokinase: JVX98_05325.
  D-Glucose 1-phosphate <=> alpha-D-Glucose 6-phosphate (R00959, EC 5.4.2.2). Catalysed by phosphoglucomutase: JVX98_24915.
  myo-Inositol <=> 2,4,6/3,5-Pentahydroxycyclohexanone. myo-Inositol + NAD+ <=> 2,4,6/3,5-Pentahydroxycyclohexanone + NADH + H+ (R01183, EC 1.1.1.18). Catalysed by myo-inositol 2-dehydrogenase / D-chiro-inositol 1-dehydrogenase: iolG (JVX98_27225).
  2,4,6/3,5-Pentahydroxycyclohexanone <=> 3D-3,5/4-Trihydroxycyclohexane-1,2-dione. 2,4,6/3,5-Pentahydroxycyclohexanone <=> 3D-3,5/4-Trihydroxycyclohexane-1,2-dione + H2O (R02782, EC 4.2.1.44). Catalysed by inosose dehydratase: JVX98_05315, iolE (JVX98_20680).
  3D-3,5/4-Trihydroxycyclohexane-1,2-dione <=> 5-Deoxy-D-glucuronate. 3D-3,5/4-Trihydroxycyclohexane-1,2-dione + H2O <=> 5-Deoxy-D-glucuronate (R08603, EC 3.7.1.22). Catalysed by 3D-(3,5/4)-trihydroxycyclohexane-1,2-dione acylhydrolase (decyclizing): iolD (JVX98_20675).
  5-Deoxy-D-glucuronate <=> 2-Deoxy-5-keto-D-gluconic acid (R08503, EC 5.3.1.30). Catalysed by 5-deoxy-glucuronate isomerase: iolB (JVX98_20685).
  2-Deoxy-5-keto-D-gluconic acid <=> 2-Deoxy-5-keto-D-gluconic acid 6-phosphate. 2-Deoxy-5-keto-D-gluconic acid + ATP <=> 2-Deoxy-5-keto-D-gluconic acid 6-phosphate + ADP (R05661, EC 2.7.1.92). Catalysed by 5-dehydro-2-deoxygluconokinase: iolC (JVX98_20670).
  Benzoyl phosphate <=> Benzoate. Benzoyl phosphate + H2O <=> Benzoate + Orthophosphate (R01421, EC 3.6.1.7). Catalysed by acylphosphatase: JVX98_05885.
  Pyridoxamine <=> Pyridoxal. Pyridoxamine + H2O + Oxygen <=> Pyridoxal + Ammonia + Hydrogen peroxide (R01710, EC 1.4.3.5). Catalysed by pyridoxamine 5'-phosphate oxidase: pdxH (JVX98_17815).
  Pyridoxine <=> Pyridoxal. Pyridoxine + Oxygen <=> Pyridoxal + Hydrogen peroxide (R01711, EC 1.4.3.5). Catalysed by pyridoxamine 5'-phosphate oxidase: pdxH.
  L-Homoserine <=> O-Phospho-L-homoserine. ATP + L-Homoserine <=> ADP + O-Phospho-L-homoserine (R01771, EC 2.7.1.39). Catalysed by homoserine kinase type II: JVX98_17710.
  O-Phospho-L-homoserine <=> L-Threonine. O-Phospho-L-homoserine + H2O <=> L-Threonine + Orthophosphate (R01466, EC 4.2.3.1). Catalysed by threonine synthase: JVX98_17670.
  L-Threonine <=> Glycine. L-Threonine <=> Glycine + Acetaldehyde (R00751, EC 4.1.2.48). Catalysed by threonine aldolase: JVX98_25085.
  L-Homoserine <=> L-Aspartate 4-semialdehyde. L-Homoserine + NAD+ <=> L-Aspartate 4-semialdehyde + NADH + H+ (R01773, EC 1.1.1.3). Catalysed by homoserine dehydrogenase: JVX98_13960.
  L-Homoserine <=> L-Aspartate 4-semialdehyde. L-Homoserine + NADP+ <=> L-Aspartate 4-semialdehyde + NADPH + H+ (R01775, EC 1.1.1.3). Catalysed by homoserine dehydrogenase: JVX98_13960.
  L-Homoserine <=> O-Succinyl-L-homoserine. Succinyl-CoA + L-Homoserine <=> CoA + O-Succinyl-L-homoserine (R01777, EC 2.3.1.46). Catalysed by homoserine O-succinyltransferase/O-acetyltransferase: JVX98_23410.
  L-Rhamnose <=> L-Rhamnulose (R02437, EC 5.3.1.14). Catalysed by L-rhamnose isomerase / sugar isomerase: rhaI (JVX98_19225).
  (S)-Lactaldehyde <=> (S)-Lactate. (S)-Lactaldehyde + NAD+ + H2O <=> (S)-Lactate + NADH + H+ (R01446, EC 1.2.1.22). Catalysed by lactaldehyde dehydrogenase / glycolaldehyde dehydrogenase: aldA.
  2,4-Diketo-3-deoxy-L-fuconate <=> (S)-Lactate. 2,4-Diketo-3-deoxy-L-fuconate + H2O <=> (S)-Lactate + Pyruvate (R10691, EC 3.7.1.26). Catalysed by 2,4-didehydro-3-deoxy-L-rhamnonate hydrolase: JVX98_31430.
  4-Hydroxyphenylacetate <=> 3,4-Dihydroxyphenylacetate. 4-Hydroxyphenylacetate + Oxygen + NADH + H+ <=> 3,4-Dihydroxyphenylacetate + NAD+ + H2O (R02698, EC 1.14.14.9). Catalysed by 4-hydroxyphenylacetate 3-monooxygenase: JVX98_04955.
  N-Succinyl-LL-2,6-diaminoheptanedioate <=> LL-2,6-Diaminoheptanedioate. N-Succinyl-LL-2,6-diaminoheptanedioate + H2O <=> Succinate + LL-2,6-Diaminoheptanedioate (R02734, EC 3.5.1.18). Catalysed by succinyl-diaminopimelate desuccinylase: dapE (JVX98_20245).
  LL-2,6-Diaminoheptanedioate <=> meso-2,6-Diaminoheptanedioate (R02735, EC 5.1.1.7). Catalysed by diaminopimelate epimerase: JVX98_23165.
  meso-2,6-Diaminoheptanedioate <=> L-Lysine. meso-2,6-Diaminoheptanedioate <=> L-Lysine + CO2 (R00451, EC 4.1.1.20). Catalysed by diaminopimelate decarboxylase: lysA (JVX98_25965).
  L-Fuculose 1-phosphate <=> (S)-Lactaldehyde + Glycerone phosphate. L-Fuculose 1-phosphate <=> Glycerone phosphate + (S)-Lactaldehyde (R02262, EC 4.1.2.17). Catalysed by L-fuculose-phosphate aldolase: JVX98_02710.
  2-Carboxy-2,5-dihydro-5-oxofuran-2-acetate <=> 3-Carboxy-cis,cis-muconate (R03307, EC 5.5.1.2). Catalysed by 3-carboxy-cis,cis-muconate cycloisomerase: JVX98_06850.
  2-Carboxy-2,5-dihydro-5-oxofuran-2-acetate <=> 2-Oxo-2,3-dihydrofuran-5-acetate. 2-Carboxy-2,5-dihydro-5-oxofuran-2-acetate <=> 2-Oxo-2,3-dihydrofuran-5-acetate + CO2 (R03470, EC 4.1.1.44). Catalysed by 4-carboxymuconolactone decarboxylase: pcaC (JVX98_06835).
  3-Hydroxy-3-(4-methylpent-3-en-1-yl)glutaryl-CoA <=> 7-Methyl-3-oxo-6-octenoyl-CoA. 3-Hydroxy-3-(4-methylpent-3-en-1-yl)glutaryl-CoA <=> 7-Methyl-3-oxo-6-octenoyl-CoA + Acetate (R08090, EC 4.1.3.4). Catalysed by hydroxymethylglutaryl-CoA lyase: JVX98_02660.
  (2E)-5-Methylhexa-2,4-dienoyl-CoA <=> 3-Hydroxy-5-methylhex-4-enoyl-CoA. (2E)-5-Methylhexa-2,4-dienoyl-CoA + H2O <=> 3-Hydroxy-5-methylhex-4-enoyl-CoA (R08093, EC 4.2.1.17). Catalysed by enoyl-CoA hydratase: JVX98_20575; 3-hydroxyacyl-CoA dehydrogenase / enoyl-CoA hydratase / 3-hydroxybutyryl-CoA epimerase: JVX98_19725.
  3-Hydroxy-5-methylhex-4-enoyl-CoA <=> 5-Methyl-3-oxo-4-hexenoyl-CoA. 3-Hydroxy-5-methylhex-4-enoyl-CoA + NAD+ <=> 5-Methyl-3-oxo-4-hexenoyl-CoA + NADH + H+ (R08094, EC 1.1.1.35). Catalysed by 3-hydroxyacyl-CoA dehydrogenase / enoyl-CoA hydratase / 3-hydroxybutyryl-CoA epimerase: JVX98_19725.
  2-Aminoethylphosphonate <=> Phosphonoacetaldehyde. 2-Aminoethylphosphonate + Pyruvate <=> Phosphonoacetaldehyde + L-Alanine (R04152, EC 2.6.1.37). Catalysed by 2-aminoethylphosphonate-pyruvate transaminase: JVX98_30235.
  O-Phospho-L-serine <=> 3-Phosphonooxypyruvate. O-Phospho-L-serine + 2-Oxoglutarate <=> 3-Phosphonooxypyruvate + L-Glutamate (R04173, EC 2.6.1.52). Catalysed by phosphoserine aminotransferase: JVX98_25570.
  2,3,4,5-Tetrahydrodipicolinate <=> (2S,4S)-4-Hydroxy-2,3,4,5-tetrahydrodipicolinate. 2,3,4,5-Tetrahydrodipicolinate + NAD+ + H2O <=> (2S,4S)-4-Hydroxy-2,3,4,5-tetrahydrodipicolinate + NADH + H+ (R04198, EC 1.17.1.8). Catalysed by 4-hydroxy-tetrahydrodipicolinate reductase: JVX98_21950.
  2,3,4,5-Tetrahydrodipicolinate <=> (2S,4S)-4-Hydroxy-2,3,4,5-tetrahydrodipicolinate. 2,3,4,5-Tetrahydrodipicolinate + NADP+ + H2O <=> (2S,4S)-4-Hydroxy-2,3,4,5-tetrahydrodipicolinate + NADPH + H+ (R04199, EC 1.17.1.8). Catalysed by 4-hydroxy-tetrahydrodipicolinate reductase: JVX98_21950.
  3-Chloro-cis,cis-muconate <=> Protoanemonin. 3-Chloro-cis,cis-muconate <=> Protoanemonin + Hydrochloric acid + CO2 (R05390, EC 5.5.1.1). Catalysed by muconate cycloisomerase: JVX98_05215.
  2,3,4,5-Tetrahydrodipicolinate <=> N-Succinyl-2-L-amino-6-oxoheptanedioate. Succinyl-CoA + 2,3,4,5-Tetrahydrodipicolinate + H2O <=> CoA + N-Succinyl-2-L-amino-6-oxoheptanedioate (R04365, EC 2.3.1.117). Catalysed by 2,3,4,5-tetrahydropyridine-2,6-dicarboxylate N-succinyltransferase: dapD (JVX98_20210).
  N-Succinyl-LL-2,6-diaminoheptanedioate <=> N-Succinyl-2-L-amino-6-oxoheptanedioate. N-Succinyl-LL-2,6-diaminoheptanedioate + 2-Oxoglutarate <=> N-Succinyl-2-L-amino-6-oxoheptanedioate + L-Glutamate (R04475, EC 2.6.1.17). Catalysed by acetylornithine/N-succinyldiaminopimelate aminotransferase: JVX98_19815.
  3-Sulfocatechol <=> 2-Hydroxymuconate. 3-Sulfocatechol + Oxygen + H2O <=> 2-Hydroxymuconate + Sulfite (R07795, EC 1.13.11.2). Catalysed by catechol 2,3-dioxygenase: JVX98_17050.
  Chloroacetaldehyde <=> Chloroacetic acid. Chloroacetaldehyde + NAD+ + H2O <=> Chloroacetic acid + NADH + H+ (R05286, EC 1.2.1.3). Catalysed by aldehyde dehydrogenase (NAD+): JVX98_01815, JVX98_04555, JVX98_05135, JVX98_06080, JVX98_26430.
  Chloroacetic acid <=> Glycolate. Chloroacetic acid + H2O <=> Glycolate + Hydrochloric acid (R05287, EC 3.8.1.2). Catalysed by 2-haloacid dehalogenase: JVX98_17240.
  4-Methylmuconolactone <=> 3-Methyl-cis,cis-hexadienedioate (R05300, EC 5.5.1.1). Catalysed by muconate cycloisomerase: JVX98_05215.
  trans-3-Chloro-2-propene-1-ol <=> trans-3-Chloroallyl aldehyde. trans-3-Chloro-2-propene-1-ol + NAD+ <=> trans-3-Chloroallyl aldehyde + NADH + H+ (R05233, EC 1.1.1.1). Catalysed by alcohol dehydrogenase: JVX98_09130, JVX98_11095, JVX98_17225; S-(hydroxymethyl)glutathione dehydrogenase / alcohol dehydrogenase: JVX98_14895; alcohol dehydrogenase, propanol-preferring: JVX98_17225, adhP, JVX98_31060.
  trans-3-Chloroallyl aldehyde <=> trans-3-Chloroacrylic acid. trans-3-Chloroallyl aldehyde + H2O <=> trans-3-Chloroacrylic acid + 2 H+ (R05237, EC 1.2.1.3). Catalysed by aldehyde dehydrogenase (NAD+): JVX98_01815, JVX98_04555, JVX98_05135, JVX98_06080, JVX98_26430.
  cis-3-Chloro-2-propene-1-ol <=> cis-3-Chloroallyl aldehyde. cis-3-Chloro-2-propene-1-ol + NAD+ <=> cis-3-Chloroallyl aldehyde + NADH + H+ (R05234, EC 1.1.1.1). Catalysed by alcohol dehydrogenase: JVX98_09130, JVX98_11095, JVX98_17225; S-(hydroxymethyl)glutathione dehydrogenase / alcohol dehydrogenase: JVX98_14895; alcohol dehydrogenase, propanol-preferring: JVX98_17225, adhP, JVX98_31060.
  cis-3-Chloroallyl aldehyde <=> cis-3-Chloroacrylic acid. cis-3-Chloroallyl aldehyde + H2O <=> cis-3-Chloroacrylic acid + 2 H+ (R05238, EC 1.2.1.3). Catalysed by aldehyde dehydrogenase (NAD+): JVX98_01815, JVX98_04555, JVX98_05135, JVX98_06080, JVX98_26430.
  3-Vinylcatechol <=> 2-Hydroxy-6-oxoocta-2,4,7-trienoate. 3-Vinylcatechol + Oxygen <=> 2-Hydroxy-6-oxoocta-2,4,7-trienoate (R05404, EC 1.13.11.2). Catalysed by catechol 2,3-dioxygenase: JVX98_17050.
  Phenylpropanoate <=> cis-3-(Carboxy-ethyl)-3,5-cyclo-hexadiene-1,2-diol. Phenylpropanoate + Oxygen + NADH + H+ <=> cis-3-(Carboxy-ethyl)-3,5-cyclo-hexadiene-1,2-diol + NAD+ (R06782, EC 1.14.12.19). Catalysed by 3-phenylpropionate/trans-cinnamate dioxygenase ferredoxin reductase component: JVX98_05200, JVX98_07530, JVX98_18365, JVX98_29155; 3-phenylpropionate/trans-cinnamate dioxygenase ferredoxin component: JVX98_05190, JVX98_07525.
  4-Chlorocatechol <=> 3-Chloro-cis,cis-muconate. 4-Chlorocatechol + Oxygen <=> 3-Chloro-cis,cis-muconate (R04258, EC 1.13.11.1). Catalysed by catechol 1,2-dioxygenase: catA.
  4-Chlorocatechol <=> 5-Chloro-2-hydroxymuconic semialdehyde. 4-Chlorocatechol + Oxygen <=> 5-Chloro-2-hydroxymuconic semialdehyde (R05406, EC 1.13.11.2). Catalysed by catechol 2,3-dioxygenase: JVX98_17050.
  Lactoyl-CoA <=> (S)-Lactate. Lactoyl-CoA + Acetate <=> (S)-Lactate + Acetyl-CoA (R05508, EC 2.8.3.1). Catalysed by propionate CoA-transferase: JVX98_22725.
  Biuret <=> Urea-1-carboxylate. Biuret + H2O <=> Urea-1-carboxylate + Ammonia (R05563, EC 3.5.1.84). Catalysed by biuret amidohydrolase: JVX98_08095.
  D-Mannonate <=> 2-Dehydro-3-deoxy-D-gluconate. D-Mannonate <=> 2-Dehydro-3-deoxy-D-gluconate + H2O (R05606, EC 4.2.1.8). Catalysed by mannonate dehydratase: uxuA (JVX98_05035), JVX98_05065.
  4-Hydroxyphenacyl alcohol <=> 4-Hydroxybenzoate. 4-Hydroxyphenacyl alcohol + Oxygen <=> 4-Hydroxybenzoate + Formate (R01305, EC 1.13.11.41). Catalysed by 2,4'-dihydroxyacetophenone dioxygenase: JVX98_29210.
  1-Hydroxymethylnaphthalene <=> 1-Naphthaldehyde. 1-Hydroxymethylnaphthalene + NAD+ <=> 1-Naphthaldehyde + NADH + H+ (R06917, EC 1.1.1.1). Catalysed by alcohol dehydrogenase: JVX98_09130, JVX98_11095, JVX98_17225; S-(hydroxymethyl)glutathione dehydrogenase / alcohol dehydrogenase: JVX98_14895; alcohol dehydrogenase, propanol-preferring: JVX98_17225, adhP, JVX98_31060.
  (2-Naphthyl)methanol <=> 2-Naphthaldehyde. (2-Naphthyl)methanol + NAD+ <=> 2-Naphthaldehyde + NADH + H+ (R06927, EC 1.1.1.1). Catalysed by alcohol dehydrogenase: JVX98_09130, JVX98_11095, JVX98_17225; S-(hydroxymethyl)glutathione dehydrogenase / alcohol dehydrogenase: JVX98_14895; alcohol dehydrogenase, propanol-preferring: JVX98_17225, adhP, JVX98_31060.
  Phenylacetonitrile <=> 2-Phenylacetamide. Phenylacetonitrile + H2O <=> 2-Phenylacetamide (R07854, EC 4.2.1.84). Catalysed by nitrile hydratase subunit alpha: nthA; nitrile hydratase subunit beta: nthB.
  2-Phenylacetamide <=> Phenylacetic acid. 2-Phenylacetamide + H2O <=> Phenylacetic acid + Ammonia (R02540, EC 3.5.1.4). Catalysed by amidase: JVX98_06550, JVX98_30070.
  Bromoxynil <=> 3,5-Dibromo-4-hydroxybenzamide. Bromoxynil + H2O <=> 3,5-Dibromo-4-hydroxybenzamide (R07780, EC 4.2.1.84). Catalysed by nitrile hydratase subunit alpha: nthA; nitrile hydratase subunit beta: nthB.
  Benzonitrile <=> Benzamide. Benzonitrile + H2O <=> Benzamide (R05596, EC 4.2.1.84). Catalysed by nitrile hydratase subunit alpha: nthA; nitrile hydratase subunit beta: nthB.
  Benzamide <=> Benzoate. Benzamide + H2O <=> Benzoate + Ammonia (R05590, EC 3.5.1.4). Catalysed by amidase: JVX98_06550, JVX98_30070.
  Trinitrotoluene <=> 4-Hydroxylamino-2,6-dinitrotoluene. Trinitrotoluene + 2 NADPH + 2 H+ <=> 4-Hydroxylamino-2,6-dinitrotoluene + 2 NADP+ + H2O (R08014, EC 1.-.-.-). Catalysed by N-ethylmaleimide reductase: JVX98_05815, JVX98_12595.
  Trinitrotoluene <=> 4-Hydroxylamino-2,6-dinitrotoluene. Trinitrotoluene + 2 NADH + 2 H+ <=> 4-Hydroxylamino-2,6-dinitrotoluene + 2 NAD+ + H2O (R08017, EC 1.-.-.-). Catalysed by N-ethylmaleimide reductase: JVX98_05815, JVX98_12595.
  Trinitrotoluene <=> 2-Hydroxylamino-4,6-dinitrotoluene. Trinitrotoluene + 2 NADH + 2 H+ <=> 2-Hydroxylamino-4,6-dinitrotoluene + 2 NAD+ + H2O (R08042, EC 1.-.-.-). Catalysed by N-ethylmaleimide reductase: JVX98_05815, JVX98_12595.
  2-Fluorobenzoate <=> 2-Fluorocyclohexadiene-cis,cis-1,2-diol-1-carboxylate. 2-Fluorobenzoate + NADH + H+ + Oxygen <=> 2-Fluorocyclohexadiene-cis,cis-1,2-diol-1-carboxylate + NAD+ (R08100, EC 1.14.12.10). Catalysed by benzoate/toluate 1,2-dioxygenase subunit alpha: JVX98_05230; benzoate/toluate 1,2-dioxygenase subunit beta: benB; benzoate/toluate 1,2-dioxygenase reductase component: JVX98_05240.
  2-Fluorobenzoate <=> 6-Fluorocyclohexadiene-cis,cis-1,2-diol-1-carboxylate. 2-Fluorobenzoate + NADH + H+ + Oxygen <=> 6-Fluorocyclohexadiene-cis,cis-1,2-diol-1-carboxylate + NAD+ (R08101, EC 1.14.12.10). Catalysed by benzoate/toluate 1,2-dioxygenase subunit alpha: JVX98_05230; benzoate/toluate 1,2-dioxygenase subunit beta: benB; benzoate/toluate 1,2-dioxygenase reductase component: JVX98_05240.
  3-Fluorocatechol <=> 2-Fluoro-cis,cis-muconate. 3-Fluorocatechol + Oxygen <=> 2-Fluoro-cis,cis-muconate (R08114, EC 1.13.11.1). Catalysed by catechol 1,2-dioxygenase: catA.
  4-Fluorocatechol <=> 3-Fluoro-cis,cis-muconate. 4-Fluorocatechol + Oxygen <=> 3-Fluoro-cis,cis-muconate (R08115, EC 1.13.11.1). Catalysed by catechol 1,2-dioxygenase: catA.
  3-Fluoro-cis,cis-muconate <=> 4-Fluoromuconolactone (R08116, EC 5.5.1.1). Catalysed by muconate cycloisomerase: JVX98_05215.
  3-Fluorobenzoate <=> 3-Fluorocyclohexadiene-cis,cis-1,2-diol-1-carboxylate. 3-Fluorobenzoate + NADH + Oxygen + H+ <=> 3-Fluorocyclohexadiene-cis,cis-1,2-diol-1-carboxylate + NAD+ (R08108, EC 1.14.12.10). Catalysed by benzoate/toluate 1,2-dioxygenase subunit alpha: JVX98_05230; benzoate/toluate 1,2-dioxygenase subunit beta: benB; benzoate/toluate 1,2-dioxygenase reductase component: JVX98_05240.
  3-Fluorocyclohexadiene-cis,cis-1,2-diol-1-carboxylate <=> 3-Fluorocatechol. 3-Fluorocyclohexadiene-cis,cis-1,2-diol-1-carboxylate + NAD+ <=> 3-Fluorocatechol + NADH + CO2 + H+ (R08111, EC 1.3.1.25). Catalysed by dihydroxycyclohexadiene carboxylate dehydrogenase: JVX98_05245.
  3-Fluorobenzoate <=> 5-Fluorocyclohexadiene-cis,cis-1,2-diol-1-carboxylate. 3-Fluorobenzoate + NADH + H+ + Oxygen <=> 5-Fluorocyclohexadiene-cis,cis-1,2-diol-1-carboxylate + NAD+ (R08109, EC 1.14.12.10). Catalysed by benzoate/toluate 1,2-dioxygenase subunit alpha: JVX98_05230; benzoate/toluate 1,2-dioxygenase subunit beta: benB; benzoate/toluate 1,2-dioxygenase reductase component: JVX98_05240.
  5-Fluorocyclohexadiene-cis,cis-1,2-diol-1-carboxylate <=> 4-Fluorocatechol. 5-Fluorocyclohexadiene-cis,cis-1,2-diol-1-carboxylate + NAD+ <=> 4-Fluorocatechol + NADH + CO2 + H+ (R08112, EC 1.3.1.25). Catalysed by dihydroxycyclohexadiene carboxylate dehydrogenase: JVX98_05245.
  4-Fluorobenzoate <=> 4-Fluorocyclohexadiene-cis,cis-1,2-diol-1-carboxylate. 4-Fluorobenzoate + NADH + H+ + Oxygen <=> 4-Fluorocyclohexadiene-cis,cis-1,2-diol-1-carboxylate + NAD+ (R08110, EC 1.14.12.10). Catalysed by benzoate/toluate 1,2-dioxygenase subunit alpha: JVX98_05230; benzoate/toluate 1,2-dioxygenase subunit beta: benB; benzoate/toluate 1,2-dioxygenase reductase component: JVX98_05240.
  4-Fluorocyclohexadiene-cis,cis-1,2-diol-1-carboxylate <=> 4-Fluorocatechol. 4-Fluorocyclohexadiene-cis,cis-1,2-diol-1-carboxylate + NAD+ <=> 4-Fluorocatechol + NADH + CO2 + H+ (R08113, EC 1.3.1.25). Catalysed by dihydroxycyclohexadiene carboxylate dehydrogenase: JVX98_05245.
  L-Fucose <=> L-Fucono-1,5-lactone. L-Fucose + NAD+ <=> L-Fucono-1,5-lactone + NADH + H+ (R08926, EC 1.1.1.122). Catalysed by D-threo-aldose 1-dehydrogenase: JVX98_09905, JVX98_22435.
  L-Fuconate <=> 2-Dehydro-3-deoxy-L-fuconate. L-Fuconate <=> 2-Dehydro-3-deoxy-L-fuconate + H2O (R03688, EC 4.2.1.68). Catalysed by L-fuconate dehydratase: JVX98_31425.
  2-Dehydro-3-deoxy-L-fuconate <=> 2,4-Diketo-3-deoxy-L-fuconate. 2-Dehydro-3-deoxy-L-fuconate + NAD+ <=> 2,4-Diketo-3-deoxy-L-fuconate + NADH + H+ (R10690, EC 1.1.1.434). Catalysed by 2-dehydro-3-deoxy-L-fuconate 4-dehydrogenase: JVX98_05085, JVX98_31435.
  Tetrachlorocatechol <=> Tetrachloro-cis,cis-muconate. Tetrachlorocatechol + Oxygen <=> Tetrachloro-cis,cis-muconate (R09134, EC 1.13.11.1). Catalysed by catechol 1,2-dioxygenase: catA.
  1D-chiro-Inositol <=> 1-Keto-D-chiro-inositol. 1D-chiro-Inositol + NAD+ <=> 1-Keto-D-chiro-inositol + NADH + H+ (R09951, EC 1.1.1.369). Catalysed by myo-inositol 2-dehydrogenase / D-chiro-inositol 1-dehydrogenase: iolG.
  1-Keto-D-chiro-inositol <=> 2,4,6/3,5-Pentahydroxycyclohexanone (R09952, EC 5.3.99.11). Catalysed by 2-keto-myo-inositol isomerase: JVX98_07510.
  Methanesulfonic acid <=> Sulfite. Methanesulfonic acid + Reduced FMN + Oxygen <=> FMN + Sulfite + H2O + Formaldehyde (R10206, EC 1.14.14.34, 1.14.14.5). Catalysed by alkanesulfonate monooxygenase: ssuD (JVX98_01030).

[Other genes on the map]
  JVX98_01810: RbsD/FucU family protein [K02431; EC 5.1.3.29]
  JVX98_05650: fucose-binding protein [K02431; EC 5.1.3.29]
  JVX98_20025: RbsD/FucU family protein [K02431; EC 5.1.3.29]
  JVX98_02005: 2Fe-2S iron-sulfur cluster binding domain-containing protein [K04755]
  JVX98_11930: (2Fe-2S)-binding protein [K04755]
  JVX98_29150: 2Fe-2S iron-sulfur cluster binding domain-containing protein [K04755]

The pathway described above: Microbial metabolism in diverse environments - Ensifer sp. PDNC004
KEGG pathway enp01120

[Modules complete in this genome]
  Pentose phosphate pathway (Pentose phosphate cycle) (M00004)
  Pentose phosphate pathway, oxidative phase, glucose-6P => ribulose-5P (M00006)
  Pentose phosphate pathway, non-oxidative phase, fructose-6P => ribose-5P (M00007)
  Entner-Doudoroff pathway, glucose-6P => glyceraldehyde-3P + pyruvate (M00008)
  Denitrification, nitrate => nitrogen (M00529)
  Assimilatory nitrate reduction, nitrate => ammonia (M00531)
  Benzoate degradation, benzoate => catechol / methylbenzoate => methylcatechol (M00551)
  Catechol ortho-cleavage, catechol => 3-oxoadipate (M00568)
  Phosphate acetyltransferase-acetate kinase pathway, acetyl-CoA => acetate (M00579)
  CAM (Crassulacean acid metabolism), light (M00169)
  Ectoine degradation, ectoine => aspartate (M00919)

[Related pathways]
  Glycolysis / Gluconeogenesis; Citrate cycle (TCA cycle); Pentose phosphate pathway; Fructose and mannose metabolism; Ascorbate and aldarate metabolism; Purine metabolism; Glycine, serine and threonine metabolism; Lysine biosynthesis; Lysine degradation; Tyrosine metabolism; Phenylalanine metabolism; Chlorocyclohexane and chlorobenzene degradation; Benzoate degradation; Fluorobenzoate degradation; Phosphonate and phosphinate metabolism; Inositol phosphate metabolism; Pyruvate metabolism; Xylene degradation; Toluene degradation; Chloroalkane and chloroalkene degradation; Naphthalene degradation; Aminobenzoate degradation; Glyoxylate and dicarboxylate metabolism; Nitrotoluene degradation; Styrene degradation; Methane metabolism; Carbon fixation by Calvin cycle; Other carbon fixation pathways; Vitamin B6 metabolism; Nicotinate and nicotinamide metabolism; Atrazine degradation; Pinene, camphor and geraniol degradation; Nitrogen metabolism; Sulfur metabolism; Caprolactam degradation
